allOutput (diCenzo-GC/S_meliloti_pSymA_swapping): Naphthalene degradation
Organism: an organism or community that the file does not name
3 reactions and 1 gene.
The model file names no subsystems; reactions are grouped by the subsystem or pathway that their identifiers have in BiGG, VMH, KEGG or MetaCyc, so a group may be only a fragment of its pathway.

1. salicylate,NADH:oxygen oxidoreductase, EC 1.14.13.1
   NADH + 2 H+ + O2 + 3-Methylsalicylate => NAD + H2O + CO2 + 3-Methylcatechol  (cytosol)
   Genes: Annotated_BL225C.CDS.8252

2. salicylate,NADH:oxygen oxidoreductase, EC 1.14.13.1
   NADH + 2 H+ + O2 + 4-Hydroxymethylsalicylate => NAD + H2O + CO2 + 4-Hydroxymethylcatechol  (cytosol)
   Genes: Annotated_BL225C.CDS.8252

3. salicylate,NADH:oxygen oxidoreductase, EC 1.14.13.1
   NADH + 2 H+ + O2 + m-Cresotic acid => NAD + H2O + CO2 + 4-Methylcatechol  (cytosol)
   Genes: Annotated_BL225C.CDS.8252